One subsystem of AGORA2 Salmonella enterica subsp enterica serovar Enteritidis str 648901 16 16, a genome-scale metabolic model of Salmonella enterica subsp enterica serovar Enteritidis str 648901 16 16, version 2.01: 19 reactions and 32 genes.

reaction | equation | compartment | EC | gene rule | PMID
N-Acetylneuraminate lyase | N-acetylneuraminate -> N-acetyl-D-mannosamine + Pyruvate | cytosol | 4.1.3.3 | (WP_001029665.1 or SEEE1616_RS41715) or (WP_001029665.1 or SEEE1616_RS41715) | -
N-Acetyl-D-Mannosamine Kinase | N-acetyl-D-mannosamine + ATP -> N-acetyl-D-mannosamine 6-phosphate(2-) + ADP + H+ | cytosol | 2.7.1.60 | SEEE1616_RS41730 or WP_000208970.1 | -
N-acetylmannosamine 6-phosphate epimerase | N-acetyl-D-mannosamine 6-phosphate(2-) <-> N-acetyl-D-glucosamine 6-phosphate(2-) | cytosol | 5.1.3.9 | SEEE1616_RS46820 or SEEE1616_RS41725 or WP_000054439.1 or WP_000054241.1 | -
Phosphoacetylglucosamine Mutase | N-acetyl-D-glucosamine 6-phosphate(2-) <-> N-Acetyl-D-glucosamine 1-phosphate | cytosol | 5.4.2.3 | SEEE1616_RS41285 or WP_000816454.1 | -
UDP-N-Acetylglucosamine Diphosphorylase | N-Acetyl-D-glucosamine 1-phosphate + H+ + UTP -> Diphosphate + UDP-N-acetyl-alpha-D-glucosamine(2-) | cytosol | 2.7.7.23 | 984234.3.3809_5_4.peg | -
UDP-N-acetylglucosamine 2-epimerase | UDP-N-acetyl-alpha-D-glucosamine(2-) <-> UDP-N-acetyl-D-mannosamine | cytosol | 5.1.3.14 | SEEE1616_RS34565 or WP_000866685.1 | -
UDP-N-acetyl-D-mannosamine oxidoreductase | H2O + 2 NAD+ + UDP-N-acetyl-D-mannosamine -> 3 H+ + 2 NADH + UDP-N-acetyl-D-mannosaminouronate | cytosol | 1.1.1.336 | SEEE1616_RS34560 or WP_000011238.1 | -
UDP-N-acetyl-D-glucosamine 2-epimerase (Hydrolysis) | H2O + UDP-N-acetyl-alpha-D-glucosamine(2-) <-> N-acetyl-D-mannosamine + H+ + UDP | cytosol | 3.2.1.183, 5.1.3.14, 5.1.3.7 | SEEE1616_RS34565 or WP_000866685.1 | -
UDP-N-Acetylglucosamine 4-Epimerase | UDP-N-acetyl-alpha-D-glucosamine(2-) <-> UDP-N-acetyl-D-galactosamine(2-) | cytosol | 5.1.3.7 | SEEE1616_RS28450 or (WP_001265465.1 or SEEE1616_RS43235 or SEEE1616_RS28450) | -
UDP-N-acetylglucosamine acyltransferase | (R)-3-Hydroxytetradecanoyl-[acyl-carrier protein] + UDP-N-acetyl-alpha-D-glucosamine(2-) <-> acyl carrier protein + UDP-3-O-(3-hydroxytetradecanoyl)-N-acetylglucosamine | cytosol | 2.3.1.129 | SEEE1616_RS35285 or WP_000565950.1 | -
UDP-N-acetylglucosamine 1-carboxyvinyltransferase (EC 2.5.1.7) | Phosphoenolpyruvate + UDP-N-acetyl-alpha-D-glucosamine(2-) <-> phosphate + UDP-N-acetyl-3-O-(1-carboxyvinyl)-D-glucosamine | cytosol | 2.5.1.7 | WP_000357287.1 or SEEE1616_RS41880 | -
N-Acetylglucosamine-6-Phosphate Deacetylase | N-acetyl-D-glucosamine 6-phosphate(2-) + H2O -> Acetate + D-Glucosamine 6-phosphate | cytosol | 3.5.1.25 | WP_000271186.1 or SEEE1616_RS39625 | -
Glucosamine-6-Phosphate Deaminase | D-Glucosamine 6-phosphate + H2O -> D-Fructose 6-phosphate + Ammonium | cytosol | 3.5.99.6 | WP_001237059.1 or SEEE1616_RS39630 | -
Glutamine-Fructose-6-Phosphate Transaminase | D-Fructose 6-phosphate + L-glutamine -> D-Glucosamine 6-phosphate + L-glutamate | cytosol | 2.6.1.16 | 984234.3.3479.peg or 984234.3.3810.peg | -
Hexosaminidase | N,N-diacetylchitobiose + H2O <-> 2 N-acetyl-D-glucosamine | cytosol | 3.2.1.52 | WP_000529340.1 | -
N-Acetylglucosamine Kinase | N-acetyl-D-glucosamine + ATP -> N-acetyl-D-glucosamine 6-phosphate(2-) + ADP + H+ | cytosol | 2.7.1.59 | - | -
CDPglucose 4,6-hydro-lyase | CDPglucose -> CDP-4-dehydro-6-deoxy-D-glucose + H2O | cytosol | 4.2.1.45 | SEEE1616_RS43245 or (SEEE1616_RS28385 or WP_001115195.1) | -
UDPglucosamine 4-epimerase | UDP-glucosamine <-> UDP-galactosamine | cytosol | - | SEEE1616_RS28450 or SEEE1616_RS43235 or WP_001265465.1 | -
Hexokinase (D-Glucosamine:ATP) | ATP + D-Glucosamine -> ADP + D-Glucosamine 6-phosphate + H+ | cytosol | 2.7.1.1, 2.7.1.8 | - | -

Genes: SEEE1616_RS41285, WP_000816454.1, WP_001029665.1, SEEE1616_RS41715, WP_000271186.1, SEEE1616_RS39625, WP_000529340.1, SEEE1616_RS46820, SEEE1616_RS41725, WP_000054439.1, WP_000054241.1, SEEE1616_RS41730, WP_000208970.1, SEEE1616_RS43245, SEEE1616_RS28385, WP_001115195.1, SEEE1616_RS28450, SEEE1616_RS43235, WP_001265465.1, WP_001237059.1, SEEE1616_RS39630, 984234.3.3479.peg, 984234.3.3810.peg, SEEE1616_RS34560, WP_000011238.1, SEEE1616_RS34565, WP_000866685.1, SEEE1616_RS35285, WP_000565950.1, WP_000357287.1, SEEE1616_RS41880, 984234.3.3809_5_4.peg

Subsystem: Aminosugar metabolism